Shewanella_sp__NWS_MAG_00001__testmultiplegenomes_RAST_fbamodel_SEED_model (TheMEMOLab/SalmonMicrobialGenomeAtlas_SMGA): Peptidoglycan biosynthesis
Organism: Shewanella sp.
7 reactions and 6 genes.
The model file names no subsystems; reactions are grouped by the subsystem or pathway that their identifiers have in BiGG, VMH, KEGG or MetaCyc, so a group may be only a fragment of its pathway.

1. UDP-N-acetylmuramoyl-L-alanyl-D-glutamyl-L-lysine:alanyl-D-alanine (rxn03141_c0), EC 6.3.2.10
   ATP + Ala-Ala + UDP-N-acetylmuramoyl-L-alanyl-gamma-D-glutamyl-L-lysine => ADP + Phosphate + H+ + UDPMurAc(oyl-L-Ala-D-gamma-Glu-L-Lys-D-Ala-D-Ala)  (cytosol_0)
   Genes: Shewanella_sp._NWS_MAG_00001__testmultiplegenomes.RAST.CDS.2477

2. UDPMurAcoyl L Ala D gamma Glu L Lys D Ala D Ala undecaprenyl phosphate phospho N acetylmuramoyl pentapeptide transferase (rxn03903_c0), EC 2.7.8.13
   Undecaprenylphosphate + UDPMurAc(oyl-L-Ala-D-gamma-Glu-L-Lys-D-Ala-D-Ala) <=> UMP + MurAc(oyl-L-Ala-D-gamma-Glu-L-Lys-D-Ala-D-Ala)-diphospho- undecaprenol  (cytosol_0)
   Genes: Shewanella_sp._NWS_MAG_00001__testmultiplegenomes.RAST.CDS.2476

3. UDP N acetylmuramoyl L alanyl gamma D glutamyl meso 2 6 diaminopimeloyl D alanyl D alanine undecaprenyl phosphate phospho N acetylmuramoyl pentapeptide transferase (rxn03904_c0), EC 2.7.8.13
   Undecaprenylphosphate + UDP-N-acetylmuramoyl-L-alanyl-D-glutamyl-6-carboxy-L-lysyl-D-alanyl- D-alanine <=> UMP + Undecaprenyl-diphospho-N-acetylmuramoyl-L-alanyl-D-glutamyl-meso-2-6-diaminopimeloyl-D-alanyl-D-alanine  (cytosol_0)
   Genes: Shewanella_sp._NWS_MAG_00001__testmultiplegenomes.RAST.CDS.2476

4. UDP N acetyl D glucosamine undecaprenyl diphospho N acetylmuramoyl L alanyl gamma D glutamyl meso 2 6 diaminopimeloyl D alanyl D alanine 4 beta N acetylglucosaminlytransferase (rxn03408_c0), EC 2.4.1.227
   UDP-N-acetylglucosamine + Undecaprenyl-diphospho-N-acetylmuramoyl-L-alanyl-D-glutamyl-meso-2-6-diaminopimeloyl-D-alanyl-D-alanine <=> UDP + Undecaprenyl-diphospho-N-acetylmuramoyl--N-acetylglucosamine-L-ala-D-glu-meso-2-6-diaminopimeloyl-D-ala-D-ala  (cytosol_0)
   Genes: Shewanella_sp._NWS_MAG_00001__testmultiplegenomes.RAST.CDS.2473

5. UDP N acetyl D glucosamine N acetyl alpha D muramyloyl L Ala gamma D Glu L Lys D Ala D Ala diphosphoundecaprenol 4 beta N acetylglucosaminlytransferase (rxn03933_c0), EC 2.4.1.227
   UDP-N-acetylglucosamine + MurAc(oyl-L-Ala-D-gamma-Glu-L-Lys-D-Ala-D-Ala)-diphospho- undecaprenol <=> UDP + Undecaprenyl-diphospho-N-acetylmuramoyl-(N-acetylglucosamine)-L-alanyl-gamma-D-glutamyl-L-lysyl-D-alanyl-D-alanine  (cytosol_0)
   Genes: Shewanella_sp._NWS_MAG_00001__testmultiplegenomes.RAST.CDS.2473

6. Undecaprenyl diphospho N acetylmuramoyl N acetylglucosamine L alanyl gamma D glutamyl L lysyl D alanyl D alanine ammonia ligase ADP forming (rxn03407_c0), EC 6.3.5.-
   ATP + NH3 + Undecaprenyl-diphospho-N-acetylmuramoyl-(N-acetylglucosamine)-L-alanyl-gamma-D-glutamyl-L-lysyl-D-alanyl-D-alanine => ADP + Phosphate + H+ + Undecaprenyl-diphospho-N-acetylmuramoyl-(N-acetylglucosamine)-L-alanyl-D-isoglutaminyl-L-lysyl-D-alanyl-D-alanine  (cytosol_0)
   Genes: Shewanella_sp._NWS_MAG_00001__testmultiplegenomes.RAST.CDS.2570 or Shewanella_sp._NWS_MAG_00001__testmultiplegenomes.RAST.CDS.2733

7. Undecaprenyl-diphosphate phosphohydrolase (rxn03901_c0), EC 3.6.1.27
   H2O + Bactoprenyl diphosphate => Phosphate + 2 H+ + Undecaprenylphosphate  (cytosol_0)
   Genes: Shewanella_sp._NWS_MAG_00001__testmultiplegenomes.RAST.CDS.1130

Genes: Shewanella_sp._NWS_MAG_00001__testmultiplegenomes.RAST.CDS.2473, Shewanella_sp._NWS_MAG_00001__testmultiplegenomes.RAST.CDS.2476, Shewanella_sp._NWS_MAG_00001__testmultiplegenomes.RAST.CDS.2570, Shewanella_sp._NWS_MAG_00001__testmultiplegenomes.RAST.CDS.2733, Shewanella_sp._NWS_MAG_00001__testmultiplegenomes.RAST.CDS.2477, Shewanella_sp._NWS_MAG_00001__testmultiplegenomes.RAST.CDS.1130